Xylan Metabolism in an organism or community that the file does not name
Subsystem of SRR9205810.asm1 (Gibbons-Lab/2021_microbiome_course_data), a genome-scale metabolic model of an organism or community that the file does not name. It holds 4 reactions and 2 genes.
The model file names no subsystems; reactions are grouped by the subsystem or pathway that their identifiers have in BiGG, VMH, KEGG or MetaCyc, so a group may be only a fragment of its pathway.

- H2O + Xylan (4 backbone units, 1 glcur side chain) <=> D-Glucuronate + Xylotetraose in the cytosol. Alpha-glucuronidase, de-branching xylan, no gene assigned.
- 3 H2O + Xylotetraose <=> 4 D-Xylose in the cytosol. Exo-xylosidase, encoded by k141_51_175 or k141_73_68.
- 2 H2O + Xylotriose <=> 3 D-Xylose in the cytosol. Exo-xylosidase, encoded by k141_51_175 or k141_73_68.
- H2O + Xylobiose <=> 2 D-Xylose in the cytosol. Exo-xylosidase, encoded by k141_51_175 or k141_73_68.